One subsystem of AGORA2 Streptococcus sanguinis SK355, a genome-scale metabolic model of Streptococcus sanguinis SK355, version 2.01: 13 reactions and 18 genes.

reaction | equation | compartment | EC | gene rule | PMID
5aizc decarboxylase | 5-amino-1-(5-phospho-D-ribosyl)imidazole-4-carboxylate + proton → 5-amino-1-(5-phospho-D-ribosyl)imidazole + Carbon dioxide | cytosol | 4.1.1.21 | ((HMPREF9389_RS08260 or HMPREF9389_RS0111240) and HMPREF9389_RS08265) or (HMPREF9389_RS08260 or HMPREF9389_RS0111240) or HMPREF9389_RS08265 | -
5-Hydroxyisourate amidohydrolase | 5-Hydroxyisourate + Water ⇌ 5-Hydroxy-2-oxo-4-ureido-2,5-dihydro-1H-imidazole-5-carboxylate + proton | cytosol | - | HMPREF9389_RS02610 or WP_002930574.1 | -
Allantoate amidinohydrolase | allantoate + Water ⇌ (-)-Ureidoglycolate + Urea | cytosol | 3.5.3.4 | WP_002929286.1 | -
5-Nucleotidase (IMP) | Water + IMP → Inosine + hydrogenphosphate | cytosol | 3.1.3.5, 3.1.3.99 | HMPREF9389_RS02615 or WP_050540628.1 | -
Purine-Nucleoside Phosphorylase (Inosine) | Inosine + hydrogenphosphate ⇌ Hypoxanthine + alpha-D-Ribose 1-phosphate | cytosol | 2.4.2.1, 2.4.2.15 | (HMPREF9389_RS02530 or HMPREF9389_RS02525) or (WP_032906727.1 or WP_002930593.1) | -
Purine-Nucleoside Phosphorylase (Deoxyinosine) | Deoxyinosine + hydrogenphosphate ⇌ 2-Deoxy-D-ribose 1-phosphate + Hypoxanthine | cytosol | 2.4.2.1, 2.4.2.4 | (HMPREF9389_RS02530 or HMPREF9389_RS02525) or (WP_032906727.1 or WP_002930593.1) | -
Purine-Nucleoside Phosphorylase (Deoxyadenosine) | 2-deoxyadenosine + hydrogenphosphate ⇌ 2-Deoxy-D-ribose 1-phosphate + Adenine | cytosol | 2.4.2.1 | (HMPREF9389_RS02530 or HMPREF9389_RS02525) or (WP_032906727.1 or WP_002930593.1) | -
Purine-Nucleoside Phosphorylase (Deoxyguanosine) | Deoxyguanosine + hydrogenphosphate ⇌ 2-Deoxy-D-ribose 1-phosphate + Guanine | cytosol | 2.4.2.1, 2.4.2.4 | (HMPREF9389_RS02525 or HMPREF9389_RS02530) or (WP_032906727.1 or WP_002930593.1) | -
Purine-Nucleoside Phosphorylase (Guanosine) | Guanosine + hydrogenphosphate ⇌ Guanine + alpha-D-Ribose 1-phosphate | cytosol | 2.4.2.1, 2.4.2.15 | (HMPREF9389_RS02525 or HMPREF9389_RS02530) or (WP_032906727.1 or WP_002930593.1) | -
Purine nucleoside:orthophosphate ribosyltransferase | Nebularine + hydrogenphosphate ⇌ Purine + alpha-D-Ribose 1-phosphate | cytosol | - | WP_032906727.1 or WP_002930593.1 | -
Urate-3-ribonucleoside:orthophosphate D-ribosyltransferase | hydrogenphosphate + Urate-3-ribonucleoside ⇌ alpha-D-Ribose 1-phosphate + Urate | cytosol | - | HMPREF9389_RS03560 or WP_032906514.1 | -
xanthine phosphoribosyltransferase | 5-Phospho-alpha-D-ribose 1-diphosphate + Xanthine → Diphosphate + Xanthosine 5-phosphate | cytosol | 2.4.2.22, 2.4.2.8 | 888816.3.1640.peg | -
Xanthine phosphoribosyltransferase, reversible | Diphosphate + Xanthosine 5-phosphate ⇌ 5-Phospho-alpha-D-ribose 1-diphosphate + Xanthine | cytosol | 2.4.2.22, 2.4.2.8 | HMPREF9389_RS08430 or (WP_002930405.1 or HMPREF9389_RS03115) | -

Genes: HMPREF9389_RS08260, HMPREF9389_RS0111240, HMPREF9389_RS08265, HMPREF9389_RS02610, WP_002930574.1, WP_002929286.1, HMPREF9389_RS02615, WP_050540628.1, WP_032906727.1, WP_002930593.1, HMPREF9389_RS02530, HMPREF9389_RS02525, HMPREF9389_RS03560, WP_032906514.1, 888816.3.1640.peg, HMPREF9389_RS08430, WP_002930405.1, HMPREF9389_RS03115

Subsystem: Purine catabolism